AGORA2 Bacillus cereus IS845 00: Purine synthesis
Organism: Bacillus cereus IS845 00
11 reactions and 13 genes.

- N6-(1,2-Dicarboxyethyl)-AMP <=> AMP + Fumarate in the cytosol. adenylsuccinate lyase (EC 4.3.2.2), encoded by (WP_000625677.1 or IGS_RS09415) or (WP_000625677.1 or IGS_RS09415).
- (S)-2-[5-Amino-1-(5-phospho-D-ribosyl)imidazole-4-carboxamido]succinate <=> 5-Amino-1-(5-Phospho-D-ribosyl)imidazole-4-carboxamide + Fumarate in the cytosol. adenylosuccinate lyase (EC 4.3.2.2), encoded by (WP_000625677.1 or IGS_RS09415) or (IGS_RS09415 or WP_000625677.1).
- 10-Formyltetrahydrofolate + 5-Amino-1-(5-Phospho-D-ribosyl)imidazole-4-carboxamide <=> 5-Formamido-1-(5-phospho-D-ribosyl)imidazole-4-carboxamide + 5,6,7,8-Tetrahydrofolate in the cytosol. Phosphoribosylaminoimidazolecarboxamide Formyltransferase (EC 2.1.2.3), encoded by 1053214.3.1846_12.peg.
- H2O + IMP <=> 5-Formamido-1-(5-phospho-D-ribosyl)imidazole-4-carboxamide in the cytosol. IMP Cyclohydrolase (EC 2.1.2.3, 3.5.4.10), encoded by 1053214.3.1846_12.peg.
- L-glutamine + H2O + 5-Phospho-alpha-D-ribose 1-diphosphate => L-glutamate + Diphosphate + 5-Phospho-beta-D-ribosylamine in the cytosol. Glutamine Phosphoribosyldiphosphate Amidotransferase (EC 2.4.2.14), encoded by 1053214.3.1843.peg.
- ATP + Glycine + 5-Phospho-beta-D-ribosylamine => ADP + N1-(5-Phospho-D-ribosyl)glycinamide + H+ + phosphate in the cytosol. phosphoribosylglycinamide synthetase (EC 6.3.4.13), encoded by 1053214.3.1847.peg.
- 10-Formyltetrahydrofolate + N1-(5-Phospho-D-ribosyl)glycinamide => N2-Formyl-N1-(5-phospho-D-ribosyl)glycinamide + H+ + 5,6,7,8-Tetrahydrofolate in the cytosol. phosphoribosylglycinamide formyltransferase, irreversible (EC 2.1.2.2), encoded by 1053214.3.1845_3.peg.
- ATP + N2-Formyl-N1-(5-phospho-D-ribosyl)glycinamide + L-glutamine + H2O => ADP + 2-(Formamido)-N1-(5-phospho-D-ribosyl)acetamidine + L-glutamate + H+ + phosphate in the cytosol. Phosphoribosylformylglycinamidine Synthase (EC 6.3.5.3), encoded by 1053214.3.1840_7.peg or 1053214.3.1841_6.peg or 1053214.3.1842_5.peg.
- ATP + 2-(Formamido)-N1-(5-phospho-D-ribosyl)acetamidine => ADP + 5-amino-1-(5-phospho-D-ribosyl)imidazole + 2 H+ + phosphate in the cytosol. phosphoribosylaminoimidazole synthase (EC 6.3.3.1), encoded by 1053214.3.1844_8.peg.
- 5-amino-1-(5-phospho-D-ribosyl)imidazole + ATP + Bicarbonate => 5-amino-1-(5-phospho-D-ribosyl)imidazole-4-carboxylate + ADP + H+ + phosphate in the cytosol. Phosphoribosylaminoimidazole carboxylase (EC 4.1.1.21), encoded by 1053214.3.1836_22.peg or 1053214.3.1837_9.peg.
- 5-amino-1-(5-phospho-D-ribosyl)imidazole-4-carboxylate + L-aspartate + ATP => (S)-2-[5-Amino-1-(5-phospho-D-ribosyl)imidazole-4-carboxamido]succinate + ADP + H+ + phosphate in the cytosol. phosphoribosylaminoimidazolesuccinocarboxamide synthase (EC 6.3.2.6), encoded by 1053214.3.1839_10.peg.